Generated by homology with MetaCyc database (JunGeng/Microbiota-D3): pyrimidine deoxyribonucleotides de novo biosynthesis III
Organism: Eggerthella lenta DSM 2243
7 reactions and 6 genes.

1. dUDP kinase, EC 2.7.4.6
   ATP + dUDP → ADP + dUTP  (system)
   Genes: ndk

2. dUTP diphosphatase;dUTP pyrophosphohydrolase;deoxyuridine 5'-triphosphate nucleotidohydrolase;deoxyuridine triphosphatase, EC 3.6.1.23, 3.6.1.9
   dUTP + H2O → dUMP + diphosphate + H+  (system)
   Genes: dut

3. flavin-dependent thymidylate synthase, EC 2.1.1.148
   dUMP + (-)CH2H4folate + NADPH + H+ → NADP+ + H4PteGlun + dTMP  (system)
   Genes: WP_009304741.1

4. thymidylate kinase;dTMP kinase, EC 2.7.4.12, 2.7.4.13, 2.7.4.9
   ATP + dTMP → ADP + dTDP  (system)
   Genes: tmk

5. dTDP kinase, EC 2.7.4.6
   ATP + dTDP → ADP + dTTP  (system)
   Genes: ndk or LUA64_RS10460

6. CDP reductase, EC 1.17.4.1
   CDP + Red-Thioredoxin → dCDP + Ox-Thioredoxin + H2O  (system)
   Genes: WP_015761063.1

7. dCDP kinase, EC 2.7.4.6
   ATP + dCDP → ADP + dCTP  (system)
   Genes: ndk or LUA64_RS10460